Glyoxylate and dicarboxylate metabolism in Planktomarina temperata RCA23
Subsystem of KBase model GCF_000738435.1, a genome-scale metabolic model of Planktomarina temperata RCA23. It holds 13 reactions and 25 genes.
The model file names no subsystems; reactions are grouped by the subsystem or pathway that their identifiers have in BiGG, VMH, KEGG or MetaCyc, so a group may be only a fragment of its pathway.

reaction | equation | compartment | EC | gene rule | PMID
(R)-Glycerate:NAD+ oxidoreductase | NAD + Glycerate <=> NADH + H+ + Tartronate semialdehyde | cytosol | 1.1.1.60 | RCA23_RS08920 and RCA23_RS13765 and RCA23_RS09015 | -
hydroxypyruvate aldose-ketose-isomerase | Hydroxypyruvate <=> Tartronate semialdehyde | cytosol | 5.3.1.22 | RCA23_RS13645 | -
(R)-Glycerate:NADP+ oxidoreductase | NADP + Glycerate <=> NADPH + H+ + Tartronate semialdehyde | cytosol | 1.1.1.60 | RCA23_RS08920 and RCA23_RS13765 and RCA23_RS09015 | -
isocitrate glyoxylate-lyase (succinate-forming) | Isocitrate <=> Succinate + Glyoxalate | cytosol | 4.1.3.1 | RCA23_RS04365 | -
Glycolate:NADP+ oxidoreductase | NADP + Glycolate <=> NADPH + Glyoxalate + H+ | cytosol | 1.1.1.26, 1.1.1.79 | RCA23_RS08925 | -
Glycolate:NAD+ oxidoreductase | NAD + Glycolate <=> NADH + Glyoxalate + H+ | cytosol | 1.1.1.26, 1.1.1.29, 1.1.99.14 | RCA23_RS08925 | -
aldehyde dehydrogenase (glyoxylate, NAD) | H2O + NAD + Glyoxalate <=> NADH + 2 H+ + Oxalate | cytosol | - | RCA23_RS02475 and RCA23_RS13430 and RCA23_RS14460 and RCA23_RS11525 and RCA23_RS05675 and RCA23_RS00655 and RCA23_RS14750 and RCA23_RS13785 and RCA23_RS09510 and RCA23_RS12900 and RCA23_RS09665 and RCA23_RS04235 and RCA23_RS03805 | -
4-hydroxy-2-oxoglutarate glyoxylate-lyase (pyruvate-forming) | 4-Hydroxy-2-oxoglutarate <=> Pyruvate + Glyoxalate | cytosol | 4.1.3.16, 4.1.3.42 | RCA23_RS08660 | -
hydrogen-peroxide:hydrogen-peroxide oxidoreductase | 2 H2O2 => 2 H2O + O2 | cytosol | 1.11.1.21, 1.11.1.6 | RCA23_RS13015 | -
Formate:NAD+ oxidoreductase | NAD + Formate => NADH + CO2 | cytosol | 1.17.1.9, 1.2.1.2 | RCA23_RS02955 and RCA23_RS11710 | -
2-Phosphoglycolate phosphohydrolase | H2O + 2-Phosphoglycolate => Phosphate + Glycolate | cytosol | 3.1.3.18 | RCA23_RS06845 | -
Glycolate:oxygen 2-oxidoreductase | O2 + Glycolate => H2O2 + Glyoxalate | cytosol | 1.1.3.15 | RCA23_RS00590 | -
glycolaldehyde:NAD+ oxidoreductase | H2O + NAD + Glycolaldehyde => NADH + 2 H+ + Glycolate | cytosol | 1.2.1.21 | - | -

Genes: RCA23_RS08920, RCA23_RS13765, RCA23_RS09015, RCA23_RS04365, RCA23_RS08925, RCA23_RS13645, RCA23_RS02475, RCA23_RS13430, RCA23_RS14460, RCA23_RS11525, RCA23_RS05675, RCA23_RS00655, RCA23_RS14750, RCA23_RS13785, RCA23_RS09510, RCA23_RS12900, RCA23_RS09665, RCA23_RS04235, RCA23_RS03805, RCA23_RS13015, RCA23_RS00590, RCA23_RS08660, RCA23_RS02955, RCA23_RS11710, RCA23_RS06845